NAD metabolism in Brevibacterium casei S18
Subsystem of Brevibacterium casei S18 (Tharos-ux/miscoto_tp), a genome-scale metabolic model of Brevibacterium casei S18. It holds 21 reactions and 15 genes.

1. L-aspartate oxidase (ASPO1), EC 1.4.3.16
   Water + O2 + L-aspartate(1-) -> Ammonium + Hydrogen peroxide + Oxaloacetate  (cytosol)
   Genes: g.25726.CDS.734

2. L-aspartate oxidase (ASPO5), EC 1.4.3.16
   Fumarate + L-aspartate(1-) -> proton + Iminoaspartate + Succinate  (cytosol)

3. quinolinate synthase (QULNS), EC 4.1.99.-
   Dihydroxyacetone phosphate + Iminoaspartate -> 2 Water + hydrogenphosphate + quinolinate(2-)  (cytosol)
   Genes: 1229781.4.peg.815

4. nicotinate-nucleotide diphosphorylase (carboxylating) (NNDPR), EC 2.4.2.19
   2 proton + 5-Phospho-alpha-D-ribose 1-diphosphate + quinolinate(2-) -> carbon dioxide + Diphosphate + Nicotinate D-ribonucleotide  (cytosol)
   Genes: 1229781.4.peg.817

5. nicotinate-nucleotide adenylyltransferase (NNATr), EC 2.7.7.18
   proton + ATP + Nicotinate D-ribonucleotide -> Diphosphate + Deamino-NAD+  (cytosol)
   Genes: 1229781.4.peg.483

6. NAD synthase (nh3) (NADS1), EC 6.3.1.5
   Ammonium + ATP + Deamino-NAD+ -> proton + Nicotinamide adenine dinucleotide + AMP + Diphosphate  (cytosol)
   Genes: 1229781.4.peg.1314

7. NAD synthase (glutamine-hydrolysing) (NADS2), EC 6.3.5.1
   Water + ATP + L-glutamine + Deamino-NAD+ -> proton + L-glutamate(1-) + Nicotinamide adenine dinucleotide + AMP + Diphosphate  (cytosol)

8. Nicotinate-nucleotide dimethylbenzimidazole phosphoribosyltransferase (NNDMBRT), EC 2.4.2.21
   Nicotinate D-ribonucleotide + 5,6-Dimethylbenzimidazole -> proton + Nicotinate + N1-(5-Phospho-alpha-D-ribosyl)-5,6-dimethylbenzimidazole  (cytosol)
   Genes: unknown gene

9. NAPRTase (NAPRT), EC 6.3.4.21
   proton + 5-Phospho-alpha-D-ribose 1-diphosphate + Nicotinate -> Diphosphate + Nicotinate D-ribonucleotide  (cytosol)
   Genes: g.25726.CDS.773

10. Nicotinate D-ribonucleotide phosphohydrolase (NT5C), EC 3.1.3.5
   Water + Nicotinate D-ribonucleotide -> hydrogenphosphate + Nicotinate D-ribonucleoside  (cytosol)
   Genes: g.25726.CDS.1257 or g.25726.CDS.255

11. nucleotide phosphatase (NP1_r), EC 2.4.2.1
   proton + Nicotinate + alpha-D-Ribose 1-phosphate <-> hydrogenphosphate + Nicotinate D-ribonucleoside  (cytosol)
   Genes: g.25726.CDS.493

12. Nicotinamide-D-ribonucleotide amidohydrolase Nicotinate and nicotinamide metabolism EC:3.5.1.42 (r0527)
   Water + NMN <-> Ammonium + Nicotinate D-ribonucleotide  (cytosol)
   Genes: g.25726.CDS.2081

13. L-aspartate oxidase (ASPO6), EC 1.4.3.16
   O2 + L-aspartate(1-) -> proton + Hydrogen peroxide + Iminoaspartate  (cytosol)
   Genes: g.25726.CDS.734

14. L-aspartate oxidase (ASPO7), EC 1.4.3.16
   L-aspartate(1-) + FMN -> proton + Iminoaspartate + Reduced FMN  (cytosol)
   Genes: 1229781.4.peg.816

15. NAD kinase (NADK), EC 2.7.1.23
   ATP + Nicotinamide adenine dinucleotide -> proton + Nicotinamide adenine dinucleotide phosphate + ADP  (cytosol)
   Genes: g.25726.CDS.2163

16. NAD kinase (dTTP) (NADK2), EC 2.7.1.23
   Nicotinamide adenine dinucleotide + dTTP -> proton + Nicotinamide adenine dinucleotide phosphate + dTDP  (cytosol)
   Genes: g.25726.CDS.2163

17. NAD nucleosidase (NADN), EC 3.2.2.5
   Water + Nicotinamide adenine dinucleotide -> proton + ADPribose + Nicotinamide  (cytosol)

18. nicotinamidase (NNAM), EC 3.5.1.19
   Water + Nicotinamide -> Ammonium + Nicotinate  (cytosol)
   Genes: g.25726.CDS.3076

19. purine-nucleoside phosphorylase (PNP), EC 3.4.2.1
   hydrogenphosphate + N-Ribosylnicotinamide <-> proton + Nicotinamide + alpha-D-Ribose 1-phosphate  (cytosol)
   Genes: g.25726.CDS.493

20. nicotinamide-nucleotide adenylyltransferase (NMNAT), EC 2.7.7.1
   proton + ATP + NMN -> Nicotinamide adenine dinucleotide + Diphosphate  (cytosol)
   Genes: g.25726.CDS.117

21. NMN phosphatase (NMNPH), EC 3.1.3.2
   proton + ADP + NMN -> ATP + N-Ribosylnicotinamide  (cytosol)
   Genes: g.25726.CDS.1190

Genes: g.25726.CDS.734, 1229781.4.peg.816, g.25726.CDS.2163, 1229781.4.peg.1314, g.25726.CDS.773, g.25726.CDS.117, g.25726.CDS.1190, g.25726.CDS.3076, 1229781.4.peg.483, 1229781.4.peg.817, g.25726.CDS.493, g.25726.CDS.1257, g.25726.CDS.255, 1229781.4.peg.815, g.25726.CDS.2081